Butirosin and neomycin biosynthesis in Listeria monocytogenes serotype 4a (strain HCC23)
Subsystem of Path2Models BMID000000141472, a genome-scale metabolic model of Listeria monocytogenes serotype 4a (strain HCC23). It holds 3 reactions and 6 genes.
The model assigns no subsystems; reactions are grouped by the KEGG pathway of their KEGG reaction, so a group may be only a fragment of its pathway. Arrows are two-way because the pipeline did not curate directions.

1. ATP:D-glucose 6-phosphotransferase, EC 2.7.1.1, 2.7.1.2
   H(+) + beta-D-glucose 6-phosphate(2-) + ADP <-> ATP + D-glucopyranose  (intracellular)
   Genes: LMHCC_1232

2. FMNH2:NADP+ oxidoreductase, EC 1.5.1.-, 1.5.1.29, 1.5.1.38, 1.5.1.39
   2 H(+) + flavin mononucleotide + NADPH <-> FMNH2 + NADP(+)  (intracellular)
   Genes: LMHCC_0255 or MetaCyc_GIW4_269_MONOMER or MetaCyc_GIW4_451_MONOMER or MetaCyc_GIW4_783_MONOMER or MetaCyc_GIW4_1021_MONOMER

3. FMNH2:NAD+ oxidoreductase, EC 1.5.1.-, 1.5.1.29, 1.5.1.39, 1.5.1.41, 1.5.1.42
   2 H(+) + NADH(2-) + flavin mononucleotide <-> FMNH2 + NAD(+)  (intracellular)
   Genes: LMHCC_0255